One subsystem of Naive_SpecificModel_matlab (HelikarLab/COMO), a genome-scale metabolic model of Homo sapiens: 17 reactions and 11 genes.

- 3-(3-Hydroxy-Phenyl)Propionate + H+ + NADPH + Oxygen -> 3-(3-Hydroxy-Phenyl)Propionate Hydroxy Derivative + H2O + NADP+ in the cytoplasm. Hydroxylation of 3- (3-Hydroxyphenyl)Propionate (EC 3.1.1.4), no gene assigned. The findings demonstrate that most of the flavonoids studied become glucuronidated on absorption through the jejunum (and ileum), and this occurs after first being deglycosylated in the case of administered natural flavonoid glycosides [49]. The understanding of the biotransformation of flavonoids in the small intestine and the liver and that of their absorbed colonic metabolites is crucial for their bioactivity. The most common routes of metabolism are likely to be oxidation, reduction or hydrolysis, followed by conjugation reactions, or several competing pathways. Conjugation of hydroxyl gro
- 3-(3-Hydroxy-Phenyl)Propionate Hydroxy Derivative + Uridine-5'-Diphosphate-Glucuronate -> 3-(3-Hydroxy-Phenyl)Propionate Hydroxy Derivative Glucuronide + H+ + Uridine Diphosphate in the cytoplasm. Glucuronidation of 3- (3-Hydroxyphenyl)Propionate Hydroxy Derivative, no gene assigned. The findings demonstrate that most of the flavonoids studied become glucuronidated on absorption through the jejunum (and ileum), and this occurs after first being deglycosylated in the case of administered natural flavonoid glycosides [49]. The understanding of the biotransformation of flavonoids in the small intestine and the liver and that of their absorbed colonic metabolites is crucial for their bioactivity. The most common routes of metabolism are likely to be oxidation, reduction or hydrolysis, followed by conjugation reactions, or several competing pathways. Conjugation of hydroxyl gro
- 3-(4-Hydroxyphenyl)Pyruvate + H+ + NADH -> 3-(4-Hydroxyphenyl)Lactate + NAD+ in the cytoplasm. (R)-4-Hydroxyphenyllactate Dehydrogenase (EC 1.1.1.222, 1.1.1.237), no gene assigned.
- Trans-4-Coumarate + ATP + CoA -> AMP + P-Coumaroyl Coenzyme A + Diphosphate in the cytoplasm. HMR_6784 (EC 6.2.1.12), no gene assigned.
- CoA + P-Coumaroyl Coenzyme A + H2O + NAD+ -> 4-Hydroxybenzoyl Coenzyme A + Acetyl Coenzyme A + H+ + NADH in the cytoplasm. HMR 6785 (EC 2.7.1.-), no gene assigned.
- 4-Hydroxybenzoyl Coenzyme A + H2O -> 4-Hydroxybenzoate + CoA + H+ in the cytoplasm. 4-Hydroxybenzoyl Coenzyme A Hydrolase (EC 3.1.2.23), no gene assigned.
- (4-Hydroxyphenyl)Acetaldehyde + H2O + NAD+ -> 4-Hydroxyphenylacetate + 2 H+ + NADH in the cytoplasm. HMR_6790 (EC 1.2.1.5), encoded by ALDH3B1 or ALDH3A1 or ALDH3B2 or ALDH1A3.
- 2-Carboxy-2,3-Dihydro-5,6-Dihydroxyindole + L-Dopaquinone <-> L-Dopa + L-Dopachromate in the cytoplasm. HMR 6876, no gene assigned.
- Oxygen + L-Phenylalanine -> 2-Phenylacetamide + CO2 + H2O in the cytoplasm. L-Phenylalanine:Oxygen Oxidoreductase (Decarboxylating) (EC 1.11.1.7), encoded by PRDX6 or EPX or PXDN or PXDNL or LPO.
- ATP + CoA + Phenylacetate -> AMP + Phenylacetyl Coenzyme A + Diphosphate in the mitochondrion. Phenylacetate Coenzyme A Ligase, Mitochondrial, no gene assigned. No evidence found for such reaction, added for resolving deadend. Taken from the cytosolic version of the phenylacetate-CoA ligase reaction.
- Oxygen + L-Phenylalanine + 5,6,7,8-Tetrahydrobiopterin -> 4A-Hydroxytetrahydrobiopterin + L-Tyrosine in the cytoplasm. L-Phenylalanine,tetrahydrobiopterin:oxygen oxidoreductase (4-hydroxylating) (EC 1.14.16.1), encoded by PAH. PMID 10727395. SAB  unlumped form of PHETHPTOX according to PMID 10727395
- NAD+ + Phenyllactate <-> H+ + NADH + Keto-Phenylpyruvate in the cytoplasm. Formation of Phenyl-Lactate (EC 1.1.1.28), no gene assigned. L-3-Phenyllactic acid (or PLA) is a chiral aromatic compound involved in phenylalanine metabolism. It is likely produced from phenylpyruvate via the action of lactate dehydrogenase. The D-form of this organic acid is typically derived from bacterial sources while the L-form is almost certainly endogenous. Levels of phenyllactate are normally very low in blood or urine. High levels of PLA in the urine or blood are often indicative of phenylketonuria (PKU) and hyperphenylalaninemia (HPA).
- Oxygen + Keto-Phenylpyruvate -> 2-Hydroxyphenylacetate + CO2 in the cytoplasm. Phenylpyruvate:oxygen oxidoreductase (hydroxylating,decarboxylating) (EC 1.13.11.27), encoded by HPD.
- H2O + NAD+ + Phenylacetaldehyde -> 2 H+ + NADH + Phenylacetate in the cytoplasm. r0545 (EC 1.2.1.5), encoded by ALDH3B1 or ALDH3A1 or ALDH3B2 or ALDH1A3.
- ATP + CoA + Phenylacetate -> AMP + Phenylacetyl Coenzyme A + Diphosphate in the cytoplasm. Phenylacetate-CoA ligase (EC 6.2.1.30), no gene assigned.
- L-Glutamine + Phenylacetyl Coenzyme A -> CoA + (2S)-4-Carbamoyl-2-(2-Phenylacetamido)Butanoate in the cytoplasm. Phenylacetyl-CoA:L-glutamine alpha-N-phenylacetyltransferase (EC 2.3.1.14), no gene assigned.
- H2O + NADP+ + Phenylacetaldehyde <-> 2 H+ + NADPH + Phenylacetate in the cytoplasm. r0547 (EC 1.2.1.5), encoded by ALDH3B1 or ALDH3A1 or ALDH3B2 or ALDH1A3.

Genes: ALDH3B1, ALDH3A1, ALDH3B2, ALDH1A3, PRDX6, EPX, PXDN, PXDNL, LPO, PAH, HPD

Subsystem: Phenylalanine metabolism